GLYCOSPHINGOLIPID METABOLISM in an organism or community that the file does not name
Subsystem of reduced_model_S29 (LewisLabUCSD/iCHO3K), a genome-scale metabolic model of an organism or community that the file does not name. It holds 43 reactions and 61 genes.

1. pcorem3 transport
   (galnac)1 (glcnac)1 (man)1 (ser/thr)1-Phosphate [endoplasmic reticulum] → (galnac)1 (glcnac)1 (man)1 (ser/thr)1-Phosphate [Golgi apparatus]
   Genes: Sar1b or (Sar1a and Sec13 and Sec31a) or (Sec31b and Sec23a) or (Sec23b and Sec24c) or Sec24a or Sec24b or Sec24d

2. protein-O-mannose CDP-ribitoltransferase
   (galnac)1 (glcnac)1 (man)1 (ser/thr)1-Phosphate + cdp-ribitol → rbtlpgalnmser + CDP  (Golgi apparatus)
   Genes: Fktn

3. protein-O-mannose CDP-ribitoltransferase
   cdp-ribitol + rbtlpgalnmser → CDP + rbtlprbtlpgalnmser  (Golgi apparatus)
   Genes: LOC113837384

4. UDP-D-Xylose:Ribitol-5-Phosphate Beta1,4-Xylosyltransferase
   udp-d-xylose + rbtlprbtlpgalnmser → udp c9h11n2o12p2 + xylrbtlprbtlpgalnmser  (Golgi apparatus)
   Genes: Rxylt1

5. UDP-GlcNAc:BetaGal Beta-1,3-N-Acetylglucosaminyltransferase
   udp-n-acetyl-d-glucosamine + xylrbtlprbtlpgalnmser → udp c9h11n2o12p2 + nxylrbtlprbtlpgalnmser  (Golgi apparatus)
   Genes: B3gnt2 or B3gnt4 or B3gnt3

6. LARGE Xylosyl- And Glucuronyltransferase
   nxylrbtlprbtlpgalnmser + udp-d-xylose → udp c9h11n2o12p2 + alpha dystroglycan  (Golgi apparatus)
   Genes: Large1 or Large2

7. Galactosylceramide Sulfotransferase
   d-galactosyl-n-acylsphingosine + 3'-phosphoadenosine 5'-phosphosulfate; (2r,3s,4r,5r)-5-(6-amino-9h-purin-9-yl)-4-hydroxy-2-({[(sulfonatooxy)phosphinato]oxy}methyl)oxolan-3-yl phosphate → H+ + sulfatide galactocerebroside + adenosine 3',5'-bismonophosphate  (lysosome)
   Genes: Gal3st1

8. Galactosylceramidase
   h2o + d-galactosyl-n-acylsphingosine → d-glucose + n-acylsphingosine  (lysosome)
   Genes: Galc

9. Beta-Galactoside Alpha-2, 3-Sialyltransferase
   cmp-n-acetylneuraminate + gibberellin a1(1-) → H+ + cmp c9h12n3o8p + gm1b  (cytosol)
   Genes: LOC113830741 or St3gal4 or St3gal2

10. HMR 0823
   cmp-n-acetylneuraminate + gm1b → H+ + cmp c9h12n3o8p + n-acetylneuraminosyl-d-galactosyl-n-acetyl-d-galactosaminyl-(n-acetylneuraminosyl)-d-galactosyl-d-glucosylceramide dianion  (cytosol)
   Genes: St6galnac5 or St6galnac4 or St6galnac6 or St6galnac3

11. Beta-Galactosidase
   h2o + gibberellin a1(1-) → d-galactose + gibberellin a2  (cytosol)
   Genes: Lct or Glb1l or Glb1

12. Lactosylceramide Alpha-2, 3-Sialyltransferase
   cmp-n-acetylneuraminate + gibberellin a2 → H+ + cmp c9h12n3o8p + n-acetyl-beta-d-galactosaminyl-(1->4)-[alpha-n-acetylneuraminosyl-(2->3)]-beta-d-galactosyl-beta-d-glucosyl-(1<->1)-ceramide anion  (cytosol)
   Genes: LOC113836690 or St3gal5

13. Beta-N-Acetylhexosaminidase
   h2o + n-acetyl-beta-d-galactosaminyl-(1->4)-[alpha-n-acetylneuraminosyl-(2->3)]-beta-d-galactosyl-beta-d-glucosyl-(1<->1)-ceramide anion → n-acetyl-d-galactosamine + alpha-n-acetylneuraminosyl-(2->3)-beta-d-galactosyl-(1->4)-beta-d-glucosylceramide(1-); gm3  (cytosol)
   Genes: LOC100756663 or LOC100756951 or LOC100766960 or Hexd or Hexa

14. Exo-Alpha-Sialidase
   h2o + alpha-n-acetylneuraminosyl-(2->3)-beta-d-galactosyl-(1->4)-beta-d-glucosylceramide(1-); gm3 → n-acetylneuraminate + galactosyl glucosyl ceramide  (cytosol)
   Genes: Neu2 or Neu3 or Neu4 or Neu1

15. GapFill-R04018
   n-acetylneuraminate + d-galactosyl-n-acylsphingosine ⇌ h2o + gm4-pool  (cytosol)
   Genes: Neu3 or Neu2 or Neu1 or Neu4

16. Lactosylceramide Alpha-2, 3-Sialyltransferase
   cmp-n-acetylneuraminate + galactosyl glucosyl ceramide → H+ + cmp c9h12n3o8p + alpha-n-acetylneuraminosyl-(2->3)-beta-d-galactosyl-(1->4)-beta-d-glucosylceramide(1-); gm3  (cytosol)
   Genes: St3gal5

17. (N-Acetylneuraminyl)-Galactosylglucosylceramide N-Acetylgalactosaminyltransferase
   udp-n-acetyl-d-galactosamine + alpha-n-acetylneuraminosyl-(2->3)-beta-d-galactosyl-(1->4)-beta-d-glucosylceramide(1-); gm3 → H+ + udp c9h11n2o12p2 + n-acetyl-beta-d-galactosaminyl-(1->4)-[alpha-n-acetylneuraminosyl-(2->3)]-beta-d-galactosyl-beta-d-glucosyl-(1<->1)-ceramide anion  (cytosol)
   Genes: B4galnt1

18. Alpha-N-Acetylneuraminate Alpha-2, 8-Sialyltransferase
   cmp-n-acetylneuraminate + n-acetyl-beta-d-galactosaminyl-(1->4)-[alpha-n-acetylneuraminosyl-(2->3)]-beta-d-galactosyl-beta-d-glucosyl-(1<->1)-ceramide anion → H+ + cmp c9h12n3o8p + gd2  (cytosol)
   Genes: St8sia1

19. Ganglioside Galactosyltransferase
   udpgalactose + gd2 → H+ + udp c9h11n2o12p2 + gd1b  (cytosol)
   Genes: B3galt4 or B3galt4

20. Beta-Galactoside Alpha-2, 3-Sialyltransferase
   cmp-n-acetylneuraminate + gd1b → H+ + cmp c9h12n3o8p + gt1b  (cytosol)
   Genes: LOC113830741 or St3gal4 or St3gal2

21. HMR 0846
   cmp-n-acetylneuraminate + gt1b → H+ + cmp c9h12n3o8p + gq1b  (cytosol)
   Genes: St8sia5

22. Exo-Alpha-Sialidase
   h2o + gq1b → n-acetylneuraminate + gt1b  (cytosol)
   Genes: Neu2 or Neu3 or Neu1

23. Alpha-N-Acetylneuraminate Alpha-2, 8-Sialyltransferase
   cmp-n-acetylneuraminate + alpha-n-acetylneuraminosyl-(2->3)-beta-d-galactosyl-(1->4)-beta-d-glucosylceramide(1-); gm3 → H+ + cmp c9h12n3o8p + gd3  (cytosol)
   Genes: St8sia1

24. Alpha-N-Acetylneuraminate Alpha-2, 8-Sialyltransferase
   cmp-n-acetylneuraminate + gd3 → H+ + cmp c9h12n3o8p + gt3  (cytosol)
   Genes: St8sia5 or St8sia1

25. Lactosylceramide 1, 3-N-Acetyl-Beta-D-Glucosaminyltransferase
   udp-n-acetyl-d-glucosamine + galactosyl glucosyl ceramide → H+ + udp c9h11n2o12p2 + lactotriaosylceramide  (cytosol)
   Genes: B3gnt5

26. HMR 0875
   udpgalactose + lactotriaosylceramide → H+ + udp c9h11n2o12p2 + paragloboside  (cytosol)
   Genes: B4galt1 or B4galt2 or B4galt4 or B4galt3

27. N-Acetyllactosaminide Beta-1, 3-N-Acetylglucosaminyltransferase
   udp-n-acetyl-d-glucosamine + paragloboside → H+ + udp c9h11n2o12p2 + nlc5cer  (cytosol)
   Genes: B3gnt2 or B4gat1 or B3gnt4 or B3gnt3

28. HMR 0890
   udpgalactose + nlc5cer → H+ + udp c9h11n2o12p2 + nLc6Cer  (cytosol)
   Genes: B4galt1 or B4galt2 or B4galt4 or B4galt3

29. HMR_0898
   gdp-l-fucose + nLc6Cer → H+ + gdp c10h12n5o11p2 + vi2fuc-nlc6  (cytosol)
   Genes: Fut1 or LOC113836307

30. Fucosylgalactoside 3-Alpha-Galactosyltransferase
   udpgalactose + vi2fuc-nlc6 → H+ + udp c9h11n2o12p2 + (gal)4 (glc)1 (glcnac)2 (lfuc)1 (cer)1 (14)  (cytosol)
   Genes: Abo or Abo

31. Beta-Galactosidase
   h2o + ganglioside gm1 → d-galactose + n-acetyl-beta-d-galactosaminyl-(1->4)-[alpha-n-acetylneuraminosyl-(2->3)]-beta-d-galactosyl-beta-d-glucosyl-(1<->1)-ceramide anion  (cytosol)
   Genes: Lct or Glb1l or Glb1

32. Beta-Galactoside Alpha-2, 3-Sialyltransferase
   cmp-n-acetylneuraminate + ganglioside gm1 → H+ + cmp c9h12n3o8p + n-acetylneuraminosyl-d-galactosyl-n-acetyl-d-galactosaminyl-(n-acetylneuraminosyl)-d-galactosyl-d-glucosylceramide dianion  (cytosol)
   Genes: LOC113830741 or St3gal4 or St3gal2

33. RE2677
   n-acylsphingosine + udpgalactose → H+ + udp c9h11n2o12p2 + d-galactosyl-n-acylsphingosine  (cytosol)

34. RE2677
   udpgalactose + n-acylsphingosine → H+ + udp c9h11n2o12p2 + d-galactosyl-n-acylsphingosine  (Golgi apparatus)
   Genes: LOC100757466

35. Alpha-Galactosidase
   h2o + trihexosyl ceramide → d-galactose + galactosyl glucosyl ceramide  (cytosol)
   Genes: Gla

36. Globotriaosylceramide 3-Beta-N-Acetylgalactosaminyltransferase
   trihexosyl ceramide + udp-n-acetyl-d-galactosamine → H+ + udp c9h11n2o12p2 + globoside  (cytosol)
   Genes: B3galnt1

37. Beta-N-Acetylhexosaminidase
   h2o + globoside → n-acetyl-d-galactosamine + trihexosyl ceramide  (cytosol)
   Genes: LOC100756663 or LOC100756951 or LOC100766960 or Hexd or Hexa

38. Globoside Alpha-N-Acetylgalactosaminyltransferase
   globoside + udp-n-acetyl-d-galactosamine → H+ + udp c9h11n2o12p2 + n-acetyl-d-galactosaminyl-n-acetyl-d-galactosaminyl-1,3-d-galactosyl-1,4-d-galactosyl-1,4-d-glucosylceramide  (cytosol)
   Genes: Gbgt1

39. Alpha-N-Acetylgalactosaminidase
   h2o + n-acetyl-d-galactosaminyl-n-acetyl-d-galactosaminyl-1,3-d-galactosyl-1,4-d-galactosyl-1,4-d-glucosylceramide → n-acetyl-d-galactosamine + globoside  (cytosol)
   Genes: Naga

40. Globotriaosylceramide 3-Beta-N-Acetylgalactosaminyltransferase
   udp-n-acetyl-d-galactosamine + trihexosyl ceramide → H+ + udp c9h11n2o12p2 + globoside  (lysosome)
   Genes: B3galnt1

41. Beta-N-Acetylhexosaminidase
   h2o + globoside → n-acetyl-d-galactosamine + trihexosyl ceramide  (lysosome)
   Genes: LOC100756663 or LOC100756951 or LOC100766960 or Hexd or Hexa

42. HMR 0835
   gm2a + n-acetyl-beta-d-galactosaminyl-(1->4)-[alpha-n-acetylneuraminosyl-(2->3)]-beta-d-galactosyl-beta-d-glucosyl-(1<->1)-ceramide anion → gm2a:gm2-ganglioside  (lysosome)
   Genes: Gm2a

43. Beta-N-Acetylhexosaminidase
   h2o + gm2a:gm2-ganglioside → gm2a + n-acetyl-d-galactosamine + alpha-n-acetylneuraminosyl-(2->3)-beta-d-galactosyl-(1->4)-beta-d-glucosylceramide(1-); gm3  (lysosome)
   Genes: LOC100756663 or LOC100756951 or LOC100766960 or Hexd or Hexa

Genes: Large1, Large2, Sar1b, Sar1a, Sec13, Sec31a, Sec31b, Sec23a, Sec23b, Sec24c, Sec24a, Sec24b, Sec24d, LOC113837384, Fktn, B3gnt2, B3gnt4, B3gnt3, Rxylt1, Neu3, Neu2, Neu1, Neu4, Gal3st1, Galc, Gla, B3galnt1, LOC100756663, LOC100756951, LOC100766960, Hexd, Hexa, Gbgt1, Naga, LOC113830741, St3gal4, St3gal2, Lct, Glb1l, Glb1, St6galnac5, St6galnac4, St6galnac6, St6galnac3, St3gal5, B4galnt1, Gm2a, St8sia1, B3galt4, St8sia5, LOC113836690, B3gnt5, B4galt1, B4galt2, B4galt4, B4galt3, B4gat1, Fut1, LOC113836307, Abo, LOC100757466